AGORA2 Streptococcus pneumoniae 5787 06: Glutamate metabolism
Organism: Streptococcus pneumoniae 5787 06
6 reactions and 5 genes.

1. glutamate racemase (GLUR), EC 5.1.1.3
   D-Glutamate <-> L-glutamate  (cytosol)
   Genes: 760866.3.1808.peg
   MetaNetX MNXR31606

2. L-Alanine Transaminase (ALATA_L), EC 2.6.1.2
   2-Oxoglutarate + L-alanine <-> L-glutamate + Pyruvate  (cytosol)
   Genes: 760866.3.1920.peg
   Rhea 19456; KEGG R00258; MetaNetX MNXR95698

3. Glutamine Synthetase (GLNS), EC 6.3.1.2
   ATP + L-glutamate + Ammonium -> ADP + L-glutamine + proton + hydrogenphosphate  (cytosol)
   Genes: 760866.3.476_18.peg
   Rhea 16172; KEGG R00253; MetaNetX MNXR100024

4. L-Glutamate:NADP+ oxidoreductase (transaminating) (GLUOX), EC 1.4.1.13
   2 L-glutamate + Nicotinamide adenine dinucleotide phosphate <-> 2-Oxoglutarate + L-glutamine + proton + Nicotinamide adenine dinucleotide phosphate - reduced  (cytosol)
   Genes: SPAR125_RS10205 and unknown gene
   MetaNetX MNXR31609

5. glutamate dehydrogenase (NADP) (GLUDy), EC 1.4.1.4
   L-glutamate + Water + Nicotinamide adenine dinucleotide phosphate <-> 2-Oxoglutarate + proton + Nicotinamide adenine dinucleotide phosphate - reduced + Ammonium  (cytosol)
   Genes: 760866.3.1249_8.peg
   MetaNetX MNXR82980

6. 1-pyrroline-5-carboxylate dehydrogenase (P5CD), EC 1.5.1.12
   1-Pyrroline-5-carboxylate + 2 Water + Nicotinamide adenine dinucleotide -> L-glutamate + proton + Nicotinamide adenine dinucleotide - reduced  (cytosol)
   MetaNetX MNXR69619

Genes: 760866.3.1920.peg, 760866.3.476_18.peg, 760866.3.1249_8.peg, SPAR125_RS10205, 760866.3.1808.peg